Path2Models BMID000000142416: Glyoxylate and dicarboxylate metabolism
Organism: Listeria monocytogenes FSL R2-561
12 reactions and 12 genes.
The model assigns no subsystems; reactions are grouped by the KEGG pathway of their KEGG reaction, so a group may be only a fragment of its pathway. Arrows are two-way because the pipeline did not curate directions.

reaction | equation | compartment | EC | gene rule | PMID
isocitrate hydro-lyase (cis-aconitate-forming) | H2O + cis-aconitate(3-) <-> isocitrate(3-) | intracellular | 4.2.1.3 | LMKG_00559 | -
citrate hydro-lyase (cis-aconitate-forming) | H2O + cis-aconitate(3-) <-> citrate | intracellular | 4.2.1.3, 4.2.1.4 | LMKG_00559 | -
acetyl-CoA:oxaloacetate C-acetyltransferase (thioester-hydrolysing) | H2O + acetyl-CoA(4-) + oxaloacetate <-> H(+) + CoA + citrate | intracellular | 2.3.3.1, 2.3.3.3, 4.1.3.7 | LMKG_00641 | -
Acetyl-CoA:acetyl-CoA C-acetyltransferase | CoA + acetoacetyl-CoA(4-) <-> 2 acetyl-CoA(4-) | intracellular | 2.3.1.16, 2.3.1.9 | LMKG_00801 | -
L-Glutamate:ammonia ligase (ADP-forming) | H(+) + L-glutamine zwitterion + ADP + phosphate <-> NH4(+) + ATP + L-glutamate | intracellular | 6.3.1.2 | LMKG_00921 | -
glycine synthase | glycine + (6S)-5,6,7,8-tetrahydrofolate + NAD(+) <-> NADH(2-) + CO(2) + NH4(+) + (6R)-5,10-methylenetetrahydrofolate | intracellular | 1.4.4.2, 1.8.1.4, 2.1.2.10 | LMKG_02715 or LMKG_00870 | -
Formate:NAD+ oxidoreductase | formate + NAD(+) <-> NADH(2-) + CO(2) | intracellular | 1.2.1.2 | LMKG_02924 | -
5,10-Methylenetetrahydrofolate:glycine hydroxymethyltransferase | (6R)-5,10-methylenetetrahydrofolate + H2O + glycine <-> L-serine + (6S)-5,6,7,8-tetrahydrofolate | intracellular | 2.1.2.1 | LMKG_02492 or LMKG_00870 | -
L-Serine:glyoxylate aminotransferase | L-serine + glyoxylate <-> glycine + 3-hydroxypyruvate | intracellular | 2.6.1.45 | LMKG_02492 | -
ATP:(R)-glycerate 3-phosphotransferase | H(+) + 3-phospho-D-glycerate + ADP <-> D-glycerate + ATP | intracellular | 2.7.1.31 | LMKG_01998 or LMKG_02102 | -
4-hydroxy-2-oxoglutarate glyoxylate-lyase (pyruvate-forming) | pyruvate + glyoxylate <-> 4-hydroxy-2-oxoglutarate(2-) | intracellular | 4.1.1.3, 4.1.2.14, 4.1.3.16 | LMKG_00360 | -
hydrogen-peroxide:hydrogen-peroxide oxidoreductase | 2 H2O + dioxygen <-> 2 hydrogen peroxide | intracellular | 1.11.1.21, 1.11.1.6 | LMKG_02049 | -

Genes: LMKG_00559, LMKG_00641, LMKG_00801, LMKG_00921, LMKG_01998, LMKG_02102, LMKG_02492, LMKG_00870, LMKG_00360, LMKG_02924, LMKG_02715, LMKG_02049